170 (SBRG/bigg_models): Pentose Phosphate Pathway
Organism: an organism or community that the file does not name
12 reactions and 14 genes.

reaction | equation | compartment | EC | gene rule | PMID
G6PDH2r: Glucose 6-phosphate dehydrogenase | D-Glucose 6-phosphate + NADP+ <-> H+ + 6-phospho-D-glucono-1,5-lactone + NADPH | cytosol | 1.1.1.363, 1.1.1.49 | Y75_p1828 | -
PGL: 6-phosphogluconolactonase | H2O + 6-phospho-D-glucono-1,5-lactone -> 6-Phospho-D-gluconate + H+ | cytosol | 3.1.1.31 | Y75_p0740 | -
EDD: 6-phosphogluconate dehydratase | 6-Phospho-D-gluconate -> 2-Dehydro-3-deoxy-D-gluconate 6-phosphate + H2O | cytosol | 4.2.1.12 | Y75_p1827 | -
EDA: 2-dehydro-3-deoxy-phosphogluconate aldolase | 2-Dehydro-3-deoxy-D-gluconate 6-phosphate -> Glyceraldehyde 3-phosphate + Pyruvate | cytosol | 4.1.2.14, 4.1.2.55 | Y75_p1826 | -
TALA: Transaldolase | Glyceraldehyde 3-phosphate + Sedoheptulose 7-phosphate <-> D-Fructose 6-phosphate + D-Erythrose 4-phosphate | cytosol | 2.2.1.2 | Y75_p2416 or Y75_p0008 | -
FBA3: Sedoheptulose 1,7-bisphosphate D-glyceraldehyde-3-phosphate-lyase | Sedoheptulose 1,7-bisphosphate <-> Dihydroxyacetone phosphate + D-Erythrose 4-phosphate | cytosol | 4.1.2, 4.1.2.13 | Y75_p2856 | -
TKT2: Transketolase | D-Erythrose 4-phosphate + D-Xylulose 5-phosphate <-> D-Fructose 6-phosphate + Glyceraldehyde 3-phosphate | cytosol | 2.2.1.1 | Y75_p2417 or Y75_p2417 | -
TKT1: Transketolase | alpha-D-Ribose 5-phosphate + D-Xylulose 5-phosphate <-> Sedoheptulose 7-phosphate + Glyceraldehyde 3-phosphate | cytosol | 2.2.1.1 | Y75_p2417 or Y75_p2417 | -
PFK_3: Phosphofructokinase (s7p) | Sedoheptulose 7-phosphate + ATP -> Sedoheptulose 1,7-bisphosphate + H+ + ADP | cytosol | 2.7.1, 2.7.1.11 | Y75_p3271 | -
GND: Phosphogluconate dehydrogenase | NADP+ + 6-Phospho-D-gluconate -> D-Ribulose 5-phosphate + NADPH + CO2 | cytosol | 1.1.1.351, 1.1.1.44 | Y75_p1992 | -
RPE: Ribulose 5-phosphate 3-epimerase | D-Ribulose 5-phosphate <-> D-Xylulose 5-phosphate | cytosol | 5.1.3.1 | Y75_p4185 or Y75_p3790 | -
RPI: Ribose-5-phosphate isomerase | alpha-D-Ribose 5-phosphate <-> D-Ribulose 5-phosphate | cytosol | 5.3.1.6 | Y75_p2845 or Y75_p3978 | -